# Degradation of aromatic compounds - Mariprofundus aestuarium
KEGG pathway maes01220
Organism: Mariprofundus aestuarium (Prokaryotes > Bacteria > other Pseudomonadota > Mariprofundus)
Projected from a reference pathway through KEGG orthologs, so not all of it need apply to this organism.
Class: Pathway map

## Reactions
- trans-Cinnamate => cis-3-(3-Carboxyethenyl)-3,5-cyclohexadiene-1,2-diol. trans-Cinnamate + Oxygen + NADH + H+ <=> cis-3-(3-Carboxyethenyl)-3,5-cyclohexadiene-1,2-diol + NAD+ (R06783, EC 1.14.12.19). Catalysed by 3-phenylpropionate/trans-cinnamate dioxygenase ferredoxin component: Ga0123461_0086.
- Phenol => 4-Hydroxybenzoate. 4-Hydroxybenzoate <=> Phenol + CO2 (R01238, EC 4.1.1.61). Catalysed by flavin prenyltransferase: Ga0123461_1069.
- Phenylpropanoate => cis-3-(Carboxy-ethyl)-3,5-cyclo-hexadiene-1,2-diol. Phenylpropanoate + Oxygen + NADH + H+ <=> cis-3-(Carboxy-ethyl)-3,5-cyclo-hexadiene-1,2-diol + NAD+ (R06782, EC 1.14.12.19). Catalysed by 3-phenylpropionate/trans-cinnamate dioxygenase ferredoxin component: Ga0123461_0086.
